One subsystem of Model Exported from COBRA Toolbox (emilpaulitz/PCM), a genome-scale metabolic model of an organism or community that the file does not name: 7 reactions and 4 genes.

1. Phosphoenolpyruvate:D-erythrose-4-phosphate C-(1-carboxyvinyl)transferase (phosphate hydrolysing, 2-carboxy-2-oxoethyl-forming), EC 2.5.1.54
   H2O, water + Phosphoenolpyruvate + Erythrose 4-phosphate → Orthophosphate + 3-Deoxy-D-arabino-heptulosonate-7-phosphate  (chloroplast)
   Genes: ATTsu_0_1G30790

2. Phosphoenolpyruvate:D-erythrose-4-phosphate C-(1-carboxyvinyl)transferase (phosphate hydrolysing, 2-carboxy-2-oxoethyl-forming) (reversible), EC 2.5.1.54
   Orthophosphate + 3-Deoxy-D-arabino-heptulosonate-7-phosphate → H2O, water + Phosphoenolpyruvate + Erythrose 4-phosphate  (chloroplast)
   Genes: ATTsu_0_1G30790

3. Phosphoenolpyruvate:D-erythrose-4-phosphate C-(1-carboxyvinyl)transferase (phosphate hydrolysing, 2-carboxy-2-oxoethyl-forming), EC 2.5.1.54
   H2O, water + Phosphoenolpyruvate + Erythrose 4-phosphate → Orthophosphate + 3-Deoxy-D-arabino-heptulosonate-7-phosphate  (chloroplast)
   Genes: ATTsu_0_4G40780

4. Phosphoenolpyruvate:D-erythrose-4-phosphate C-(1-carboxyvinyl)transferase (phosphate hydrolysing, 2-carboxy-2-oxoethyl-forming) (reversible), EC 2.5.1.54
   Orthophosphate + 3-Deoxy-D-arabino-heptulosonate-7-phosphate → H2O, water + Phosphoenolpyruvate + Erythrose 4-phosphate  (chloroplast)
   Genes: ATTsu_0_4G40780

5. Phosphoenolpyruvate:D-erythrose-4-phosphate C-(1-carboxyvinyl)transferase (phosphate hydrolysing, 2-carboxy-2-oxoethyl-forming), EC 2.5.1.54
   H2O, water + Phosphoenolpyruvate + Erythrose 4-phosphate → Orthophosphate + 3-Deoxy-D-arabino-heptulosonate-7-phosphate  (chloroplast)
   Genes: ATTsu_0_4G47200

6. Phosphoenolpyruvate:D-erythrose-4-phosphate C-(1-carboxyvinyl)transferase (phosphate hydrolysing, 2-carboxy-2-oxoethyl-forming) (reversible), EC 2.5.1.54
   Orthophosphate + 3-Deoxy-D-arabino-heptulosonate-7-phosphate → H2O, water + Phosphoenolpyruvate + Erythrose 4-phosphate  (chloroplast)
   Genes: ATTsu_0_4G47200

7. 2-Dehydro-3-deoxy-D-arabino-heptonate 7-phosphate phosphate-lyase (cyclyzing), EC 4.2.3.4
   3-Deoxy-D-arabino-heptulosonate-7-phosphate → Orthophosphate + 3-Dehydroquinate  (chloroplast)
   Genes: ATTsu_0_5G64950

Subsystem: MetaCyc:3-dehydroquinate biosynthesis I